One subsystem of AGORA 1.03 Aeromonas caviae Ae398, a genome-scale metabolic model of Aeromonas caviae Ae398: 18 reactions and 13 genes.

- Maltose + maltotriose => D-glucose + Maltotetraose in the cytosol. Amylomaltase (maltotriose) (EC 2.4.1.25), encoded by g.3542.peg.3304.
- H2O + alpha-Methyl-D-glucoside <=> D-glucose + methanol in the cytosol. beta-glucosidase (methyl-alpha-D-glucoside), encoded by g.3542.peg.1842 or g.3542.peg.282.
- H2O + beta-Methylglucoside <=> D-glucose + methanol in the cytosol. beta-glucosidase, encoded by g.3542.peg.282 or g.3542.peg.1842.
- Maltose + Maltotetraose => D-glucose + maltopentaose in the cytosol. Amylomaltase (maltotetraose) (EC 2.4.1.25), encoded by g.3542.peg.3304.
- Maltose + maltopentaose => D-glucose + Maltohexaose in the cytosol. Amylomaltase (maltopentaose) (EC 2.4.1.25), encoded by g.3542.peg.3304.
- Maltose + Maltohexaose => D-glucose + maltoheptaose in the cytosol. Amylomaltase (maltohexaose) (EC 2.4.1.25), encoded by g.3542.peg.3304.
- cellobiose + H2O => 2 D-glucose in the cytosol. 1,4-beta-D-Glucan glucohydrolase (EC 3.2.1.21, 3.2.1.74), encoded by g.3542.peg.1842 or g.3542.peg.282.
- cellobiose + H2O <=> 2 beta D-glucose in the cytosol. 1,4-beta-D-Glucan glucohydrolase, reversible, encoded by (g.3542.peg.1842 or g.3542.peg.282) or g.3542.peg.888.
- ATP + cellobiose => 6-Phospho-beta-D-glucosyl-(1,4)-D-glucose + ADP + H+ in the cytosol. beta-glucoside kinase, cellobiose kinase, encoded by g.3542.peg.1961.
- H2O + Sucrose 6-phosphate => D-Fructose + D-Glucose 6-phosphate in the cytosol. beta-fructofuranosidase (EC 3.2.1.26), encoded by g.3542.peg.581.
- ADP alpha-D-glucoside(2-) => ADP + Glycogen + H+ in the cytosol. glycogen synthase (ADPGlc) (EC 2.4.1.21), encoded by g.3542.peg.2209.
- Glycogen + phosphate => D-Glucose 1-phosphate in the cytosol. glycogen phosphorylase, encoded by g.3542.peg.1258.
- 3-Phospho-D-glyceroyl phosphate + D-Glucose 1-phosphate <=> 3-Phospho-D-glycerate + Alpha-D-Glucose 1,6-bisphosphate in the cytosol. 3 phospho D glyceroyl phosphate alpha D glucose 1 phosphate 6 phosphotransferase, encoded by g.3542.peg.1669.
- H2O + Maltose => 2 D-glucose in the cytosol. Alpha-Glucosidase (EC 3.2.1.20), encoded by g.3542.peg.3685.
- H2O + Maltose 6-phosphate => D-Glucose 6-phosphate + D-glucose in the cytosol. maltose-6-phosphate hydrolase, no gene assigned.
- Acetyl-CoA + Maltose <=> Acetyl-maltose + CoA in the cytosol. maltose O-acetyltransferase (EC 2.3.1.79), encoded by g.3542.peg.2681.
- H2O + alpha,alpha-Trehalose 6-phosphate => D-Glucose 6-phosphate + D-glucose in the cytosol. trehalose-6-phosphate hydrolase (EC 3.2.1.122, 3.2.1.93), encoded by g.3542.peg.2835.
- H2O + UDPglucose => D-Glucose 1-phosphate + 2 H+ + UMP in the cytosol. UDPglucose Pyrophosphohydrolase (EC 3.6.1.45, 3.6.1.8, 3.6.1.9), encoded by g.3542.peg.606.

Genes: g.3542.peg.3304, g.3542.peg.1842, g.3542.peg.282, g.3542.peg.888, g.3542.peg.1961, g.3542.peg.581, g.3542.peg.1669, g.3542.peg.1258, g.3542.peg.2209, g.3542.peg.3685, g.3542.peg.2681, g.3542.peg.2835, g.3542.peg.606

Subsystem: Starch and sucrose metabolism